TCA cycle;CO2 fixation in an organism or community that the file does not name
Subsystem of BOFsensitivity_Yl (jdtibochab/sensitivityAnalysis), a genome-scale metabolic model of an organism or community that the file does not name. It holds 5 reactions and 6 genes.

1. Aconitate hydratase, mitochondrial, EC 4.2.1.3
   Citrate <-> Isocitrate  (mitochondrion)
   Genes: (genemark_Scaffold_2059-abinit-gene-0.4) or (augustus_masked_Scaffold_2192-abinit-gene-0.4)
   KEGG R01324

2. fumarate hydratase, EC 4.2.1.2
   Fumarate + H2O <-> L-Malate  (mitochondrion)
   Genes: maker_Scaffold_21-augustus-gene-0.94
   KEGG R01082

3. isocitrate dehydrogenase (NADP)
   Isocitrate + NADP+ <-> 2-Oxoglutarate + CO2 + NADPH  (cytosol)
   Genes: maker_Scaffold_126-snap-gene-0.176
   KEGG R00267

4. Isocitrate dehydrogenase (NADP+), reversible, EC 1.1.1.42
   Isocitrate + NADP+ <-> 2-Oxoglutarate + CO2 + NADPH  (chloroplast)
   Genes: maker_Scaffold_126-snap-gene-0.176
   KEGG R00267

5. succinyl-CoA ligase (ADP-forming), EC 6.2.1.5
   ATP + CoA + H+ + Succinate -> ADP + Phosphate + Succinyl-CoA  (mitochondrion)
   Genes: maker_Scaffold_498-augustus-gene-0.16 and genemark_Scaffold_129-abinit-gene-0.9
   KEGG R00405

Genes: genemark_Scaffold_2059-abinit-gene-0.4, augustus_masked_Scaffold_2192-abinit-gene-0.4, maker_Scaffold_21-augustus-gene-0.94, maker_Scaffold_126-snap-gene-0.176, maker_Scaffold_498-augustus-gene-0.16, genemark_Scaffold_129-abinit-gene-0.9